Cardiolipin Biosynthesis CL(i-12:0/i-17:0/18:0/24:0) (PW549252)

Organism: Mus musculus
Category: Metabolic
Propagated by homology from PW473034

Description
Cardiolipin (CL) is an important component of the inner mitochondrial membrane where it constitutes about 20% of the total lipid composition. It is essential for the optimal function of numerous enzymes that are involved in mitochondrial energy metabolism (Wikipedia). Cardiolipin biosynthesis occurs mainly in the mitochondria, but there also exists an alternative synthesis route for CDP-diacylglycerol that takes place in the endoplasmic reticulum. This second route may supplement this pathway. All membrane-localized enzymes are coloured dark green in the image. First, dihydroxyacetone phosphate (or glycerone phosphate) from glycolysis is used by the cytosolic enzyme glycerol-3-phosphate dehydrogenase [NAD(+)] to synthesize sn-glycerol 3-phosphate. Second, the mitochondrial outer membrane enzyme glycerol-3-phosphate acyltransferase esterifies an acyl-group to the sn-1 position of sn-glycerol 3-phosphate to form 1-acyl-sn-glycerol 3-phosphate (lysophosphatidic acid or LPA). Third, the enzyme 1-acyl-sn-glycerol-3-phosphate acyltransferase converts LPA into phosphatidic acid (PA or 1,2-diacyl-sn-glycerol 3-phosphate) by esterifying an acyl-group to the sn-2 position of the glycerol backbone. PA is then transferred to the inner mitochondrial membrane to continue cardiolipin synthesis. Fourth, magnesium-dependent phosphatidate cytidylyltransferase catalyzes the conversion of PA into CDP-diacylglycerol. Fifth, CDP-diacylglycerol--glycerol-3-phosphate 3-phosphatidyltransferase synthesizes phosphatidylglycerophosphate (PGP). Sixth, phosphatidylglycerophosphatase and protein-tyrosine phosphatase dephosphorylates PGP to form phosphatidylglycerol (PG). Last, cardiolipin synthase catalyzes the synthesis of cardiolipin by transferring a phosphatidyl group from a second CDP-diacylglycerol to PG. It requires a divalent metal cation cofactor.

Reactions among these elements
1. Dihydroxyacetone phosphate + NADH => Glycerol 3-phosphate + NAD; catalysed by Glycerol-3-phosphate dehydrogenase [NAD(+)], cytoplasmic (Gpd1)
2. Isododecanoyl-CoA + Glycerol 3-phosphate => Coenzyme A + LysoPA(i-12:0/0:0); catalysed by Glycerol-3-phosphate acyltransferase
3. LysoPA(i-12:0/0:0) + Isoheptadecanoyl-CoA => PA(i-12:0/i-17:0) + Coenzyme A; catalysed by 1-Acyl-sn-glycerol-3-phosphate acyltransferase epsilon
4. Cytidine triphosphate + PA(i-12:0/i-17:0) => Pyrophosphate + CDP-DG(i-12:0/i-17:0); catalysed by Phosphatidate cytidylyltransferase 2
5. CDP-DG(i-12:0/i-17:0) + Glycerol 3-phosphate => PGP(i-12:0/i-17:0) + Cytidine monophosphate; catalysed by CDP-diacylglycerol--glycerol-3-phosphate 3-phosphatidyltransferase, mitochondrial

Proteins
Glycerol-3-phosphate dehydrogenase [NAD(+)], cytoplasmic (Gpd1, P13707); Glycerol-3-phosphate dehydrogenase [NAD(+)], cytoplasmic (Gpd1, Q5DTS5); 1-Acyl-sn-glycerol-3-phosphate acyltransferase epsilon (Agpat5, Q9D1E8); 1-acyl-sn-glycerol-3-phosphate acyltransferase epsilon (Agpat5, Q8CGN6); Phosphatidate cytidylyltransferase 2 (Cds2, Q99L43); Phosphatidate cytidylyltransferase 2 (Cds2, Q6NSU1); CDP-diacylglycerol--glycerol-3-phosphate 3-phosphatidyltransferase, mitochondrial (Pgs1, Q8BHF7); CDP-diacylglycerol--glycerol-3-phosphate 3-phosphatidyltransferase, mitochondrial (Pgs1, Q8R4R7); Phosphatidylglycerophosphatase and protein-tyrosine phosphatase 1 (Ptpmt1, Q66GT5); Phosphatidylglycerophosphatase and protein-tyrosine phosphatase 1 (Ptpmt1, Q9D622); Glycerol-3-phosphate acyltransferase; Cardiolipin synthase

Genes in the diagram
Gpam, Crls1

Metabolites
CDP-DG(18:0/24:0); CDP-DG(i-12:0/i-17:0); Coenzyme A; Cytidine monophosphate; Cytidine triphosphate; Dihydroxyacetone phosphate; Glycerol 3-phosphate; Hydrogen Ion; Isododecanoyl-CoA; Isoheptadecanoyl-CoA; LysoPA(i-12:0/0:0); NAD; NADH; PA(i-12:0/i-17:0); PG(16:0/16:0); PGP(i-12:0/i-17:0); Phosphate; Pyrophosphate; Water